1263095.0 (lanl/friendlyNets): Pantothenate and CoA biosynthesis
Organism: Paraprevotella clara CAG:116
13 reactions and 7 genes.
The model file names no subsystems; reactions are grouped by the subsystem or pathway that their identifiers have in BiGG, VMH, KEGG or MetaCyc, so a group may be only a fragment of its pathway.

- PAN + ATP → ADP + H+ + 4-phosphopantothenate in the cytosol. ATP:pantothenate 4'-phosphotransferase (EC 2.7.1.33), encoded by CCZ02982.1.
- CTP + L-Cysteine + 4-phosphopantothenate → (R)-4'-Phosphopantothenoyl-L-cysteine + PPi + CMP + 2 H+ in the cytosol. (R)-4'-Phosphopantothenate:L-cysteine ligase (EC 6.3.2.5), encoded by CCZ01802.1.
- H+ + (R)-4'-Phosphopantothenoyl-L-cysteine → CO2 + Phosphopantetheine in the cytosol. N-[(R)-4'-Phosphopantothenoyl]-L-cysteine carboxy-lyase (EC 4.1.1.36), encoded by CCZ01802.1.
- Phosphopantetheine + ATP → PPi + Dephospho-CoA in the cytosol. ATP:pantetheine-4'-phosphate adenylyltransferase (EC 2.7.7.3), encoded by CCZ02606.1.
- Dephospho-CoA + ATP → ADP + CoA + H+ in the cytosol. ATP:dephospho-CoA 3'-phosphotransferase (EC 2.7.1.24), encoded by CCZ01757.1.
- ATP + L-Cysteine + 4-phosphopantothenate → PPi + AMP + 2 H+ + (R)-4'-Phosphopantothenoyl-L-cysteine in the cytosol. (R)-4'-Phosphopantothenate:L-cysteine ligase (EC 6.3.2.5, 6.3.2.51), encoded by CCZ01802.1.
- N-Pantothenoylcysteine + ATP → ADP + H+ + (R)-4'-Phosphopantothenoyl-L-cysteine in the cytosol. ATP:pantothenate 4'-phosphotransferase (EC 2.7.1.33), encoded by CCZ02982.1.
- Pantoate + NADP ⇌ 2-Dehydropantoate + NADPH + H+ in the cytosol. (R)-Pantoate:NADP+ 2-oxidoreductase (EC 1.1.1.169), encoded by CCZ01708.1.
- H2O + 3-Methyl-2-oxobutanoate + 5-10-Methylenetetrahydrofolate ⇌ Tetrahydrofolate + 2-Dehydropantoate in the cytosol. 5,10-Methylenetetrahydrofolate:3-methyl-2-oxobutanoate hydroxymethyltransferase (EC 2.1.2.11), encoded by CCZ01823.1.
- Pantetheine + ATP → ADP + H+ + Phosphopantetheine in the cytosol. ATP:pantothenate 4'-phosphotransferase (EC 2.7.1.33, 2.7.1.34), encoded by CCZ02982.1.
- CoA + apo-ACP → Adenosine 3-5-bisphosphate + ACP in the cytosol. CoA:apo-[acyl-carrier-protein] pantetheinephosphotransferase (EC 2.7.8.-, 2.7.8.7), no gene assigned.
- NADPH + H+ + ALCTT → NADP + 2,3-Dihydroxy-isovalerate in the cytosol. 2,3-Dihydroxy-3-methylbutanoate:NADP+ oxidoreductase (isomerizing) (EC 1.1.1.86), no gene assigned.
- 2,3-Dihydroxy-isovalerate → 3-Methyl-2-oxobutanoate + H2O in the cytosol. 2,3-Dihydroxy-3-methylbutanoate hydro-lyase (EC 4.2.1.9), encoded by CCZ03007.1.